Pathway: Valine, leucine and isoleucine degradation - Synechocystis sp. PCC 6714
KEGG pathway syj00280
Organism: Synechocystis sp. PCC 6714 (Prokaryotes > Bacteria > Cyanobacteriota > Synechocystis)
The steps and any description are KEGG's general ones. This genome's genes are matched to them by orthology.
Class: Metabolism > Amino acid metabolism

Reactions:
L-Leucine <=> 4-Methyl-2-oxopentanoate. L-Leucine + 2-Oxoglutarate <=> 4-Methyl-2-oxopentanoate + L-Glutamate (R01090, EC 2.6.1.42). Catalysed by branched-chain amino acid aminotransferase: ilvE (D082_07440).
Enzyme N6-(dihydrolipoyl)lysine => Enzyme N6-(lipoyl)lysine. Enzyme N6-(dihydrolipoyl)lysine + NAD+ <=> Enzyme N6-(lipoyl)lysine + NADH + H+ (R07618, EC 1.8.1.4). Catalysed by dihydrolipoyl dehydrogenase: phdD (D082_20360).
Acetyl-CoA <=> Acetoacetyl-CoA. 2 Acetyl-CoA <=> CoA + Acetoacetyl-CoA (R00238, EC 2.3.1.9). Catalysed by acetyl-CoA C-acetyltransferase: phaA (D082_14410).
(S)-Methylmalonate semialdehyde => Methylmalonate. (S)-Methylmalonate semialdehyde + NAD+ + H2O <=> Methylmalonate + NADH + H+ (R03869, EC 1.2.1.3). Catalysed by aldehyde dehydrogenase (NAD+): gabD (D082_21820).
L-Valine <=> 3-Methyl-2-oxobutanoic acid. L-Valine + 2-Oxoglutarate <=> 3-Methyl-2-oxobutanoic acid + L-Glutamate (R01214, EC 2.6.1.42). Catalysed by branched-chain amino acid aminotransferase: ilvE.
L-Isoleucine <=> (S)-3-Methyl-2-oxopentanoic acid. L-Isoleucine + 2-Oxoglutarate <=> (S)-3-Methyl-2-oxopentanoic acid + L-Glutamate (R02199, EC 2.6.1.42). Catalysed by branched-chain amino acid aminotransferase: ilvE.
